One subsystem of 584657.9 (emmamglass/ProbioticsAndWomensHealth), a genome-scale metabolic model of Intrasporangium chromatireducens Q5-1: 11 reactions and 19 genes.
The model file names no subsystems; reactions are grouped by the subsystem or pathway that their identifiers have in BiGG, VMH, KEGG or MetaCyc, so a group may be only a fragment of its pathway.
The model names genes by KEGG entries, such as ica:Intca_2602. These are probably homologs, not this organism's own genes.

1. N-Succinyl-LL-2,6-diaminoheptanedioate amidohydrolase, EC 3.5.1.18
   N-Succinyl-L-2,6-diaminopimelate + H2O <-> LL-2,6-Diaminopimelate + Succinate  (cytosol)
   Genes: ica:Intca_2602 or ado:A6F68_00096 or stk:STP_1389

2. DAPE, EC 5.1.1.7
   LL-2,6-Diaminopimelate <-> meso-2,6-Diaminopimelate  (cytosol)
   Genes: ica:Intca_2164

3. DAP-decarboxylase, EC 4.1.1.20
   H+ + meso-2,6-Diaminopimelate -> L-Lysine + CO2  (cytosol)
   Genes: ica:Intca_2454

4. Udp-N-Acetylmuramoyl-L-Alanyl-D-Glutamate:(L)-Meso-2,6-Diaminoheptanedioate Gamma-Ligase (Adp-Forming), EC 6.3.2.13
   UDP-N-acetylmuramoyl-L-alanyl-D-glutamate + ATP + meso-2,6-Diaminopimelate -> UDP-N-acetylmuramoyl-L-alanyl-D-gamma-glutamyl-meso-2-6-diaminopimelate + ADP + Phosphate + H+  (cytosol)
   Genes: ica:Intca_1514

5. UDP-N-acetylmuramoyl-L-alanyl-D-glutamyl-meso-2,6-diaminopimeloyl-D-alanyl-D-alanine synthetase, EC 6.3.2.10, 6.3.2.15
   UDP-N-acetylmuramoyl-L-alanyl-D-gamma-glutamyl-meso-2-6-diaminopimelate + ATP + Ala-Ala <-> ADP + Phosphate + H+ + UDP-N-acetylmuramoyl-L-alanyl-D-glutamyl-6-carboxy-L-lysyl-D-alanyl- D-alanine  (cytosol)
   Genes: hmo:HM1_1592 or ica:Intca_1515 or halk:CUU95_12670 or net:Neut_0908

6. 2-Aminoadipic Aminotransferase, EC 2.6.1.39
   L-2-Aminoadipate + 2-Oxoglutarate <-> 2-Oxoadipate + L-Glutamate  (cytosol)
   Genes: dgi:Desgi_0526 or pft:JBW_04222 or sti:Sthe_2225 or ase:ACPL_8270

7. N-Succinyl-L-2,6-Diaminoheptanedioate:2-Oxoglutarate Amino-Transferase, EC 2.6.1.17
   2-Oxoglutarate + N-Succinyl-L-2,6-diaminopimelate <-> N-Succinyl-L-2-amino-6-oxopimelate + L-Glutamate  (cytosol)
   Genes: ica:Intca_2277 or ica:Intca_1557

8. Succinyl-Coa:2,3,4,5-Tetrahydropyridine-2,6-Dicarboxylate N-Succinyltransferase, EC 2.3.1.117
   tetrahydrodipicolinate + H2O + Succinyl-CoA <-> N-Succinyl-L-2-amino-6-oxopimelate + CoA  (cytosol)
   Genes: ica:Intca_2603

9. (S)-2,3,4,5-tetrahydropyridine-2,6-dicarboxylate:NAD(P)+ oxidoreductase, EC 1.3.1.26
   NAD + tetrahydrodipicolinate <-> Dihydrodipicolinate + NADH + H+  (cytosol)
   Genes: ica:Intca_2195

10. (S)-2,3,4,5-tetrahydropyridine-2,6-dicarboxylate:NAD(P)+ oxidoreductase, EC 1.3.1.26
   NADP + tetrahydrodipicolinate <-> NADPH + H+ + Dihydrodipicolinate  (cytosol)
   Genes: ica:Intca_2195

11. Acetyl-CoA:L-2,3,4,5-tetrahydrodipicolinate N2-acetyltransferase, EC 2.3.1.89
   H2O + Acetyl-CoA + tetrahydrodipicolinate <-> L-2-Acetamido-6-oxopimelate + CoA  (cytosol)
   Genes: lagl:BEN83_01425

Genes: ica:Intca_2602, ado:A6F68_00096, stk:STP_1389, dgi:Desgi_0526, pft:JBW_04222, sti:Sthe_2225, ase:ACPL_8270, ica:Intca_2277, ica:Intca_1557, ica:Intca_2164, ica:Intca_2454, ica:Intca_2603, hmo:HM1_1592, ica:Intca_1515, halk:CUU95_12670, net:Neut_0908, ica:Intca_2195, ica:Intca_1514, lagl:BEN83_01425

Subsystem: Lysine biosynthesis